One subsystem of Clostridium_innocuum_HFG2 (aitorres2/Analysis-of-Metabolic-Interactions-in-a-Synthetic-Consortium-Including-Butyrogenic-Gut-Microbes), a genome-scale metabolic model of [Clostridium] innocuum: 30 reactions and 1 gene.

reaction | equation | compartment | EC | gene rule | PMID
Galactosylglycerol galactohydrolase | H2O + Galactosylglycerol -> Glycerol + Galactose | cytosol | 3.2.1.22 | contig_46_114091_112799 | -
3-O-alpha-D-Galactosyl-1D-myo-inositol galactohydrolase | H2O + Galactinol -> Galactose + L-Inositol | cytosol | 3.2.1.22 | contig_46_114091_112799 | -
Epimelibiose galactohydrolase | H2O + Epimelibiose -> Galactose + D-Mannose | cytosol | 3.2.1.22 | contig_46_114091_112799 | -
Melibiitol galactohydrolase | H2O + Melibiitol -> Galactose + Sorbitol | cytosol | 3.2.1.22 | contig_46_114091_112799 | -
a-galactosidase (stachyose) | H2O + Stachyose -> Galactose + Melitose | cytosol | 3.2.1.22 | contig_46_114091_112799 | -
Raffinose galactohydrolase | H2O + Melitose -> Sucrose + Galactose | cytosol | 3.2.1.22 | contig_46_114091_112799 | -
Raffinose galactohydrolase | H2O + Melitose -> Sucrose + beta D-Galactose | cytosol | 3.2.1.22 | contig_46_114091_112799 | -
Raffinose galactohydrolase | H2O + Melitose -> Sucrose + alpha-D-Galactose | cytosol | 3.2.1.22 | contig_46_114091_112799 | -
alpha-galactosidase, putative / melibiase, putative / alpha-D-galactoside galactohydrolase, putative | H2O + Digalactosylceramide <-> Galactose + Cerebroside | cytosol | 3.2.1.22 | contig_46_114091_112799 | -
alpha-galactosidase, putative / melibiase, putative / alpha-D-galactoside galactohydrolase, putative | H2O + DGDG <-> Galactose + MGDG | cytosol | 3.2.1.22 | contig_46_114091_112799 | -
rxn03838 | H2O + Manninotriose -> Galactose + Melibiose | cytosol | 3.2.1.22 | contig_46_114091_112799 | -
melibiose galactohydrolase | H2O + Melibiose -> D-Glucose + Galactose | cytosol | 3.2.1.22 | contig_46_114091_112799 | -
alpha-D-galactosidase | H2O + Melibiose -> beta-D-Glucose + alpha-D-Galactose | cytosol | 3.2.1.22 | contig_46_114091_112799 | -
melibiose galactohydrolase | H2O + Melibiose -> ALPHA-D-GLUCOSE + alpha-D-Galactose | cytosol | 3.2.1.22 | contig_46_114091_112799 | -
Digalactosylceramide galactohydrolase | H2O + Digalactosylceramide -> Galactose + Cerebroside | cytosol | 3.2.1.22 | contig_46_114091_112799 | -
Digalactosyl-diacylglycerol galactohydrolase | H2O + DGDG -> Galactose + MGDG | cytosol | 3.2.1.22 | contig_46_114091_112799 | -
Galactosylglycerol galactohydrolase | H2O + Galactosylglycerol -> Glycerol + beta D-Galactose | cytosol | 3.2.1.22 | contig_46_114091_112799 | -
Galactosylglycerol galactohydrolase | H2O + Galactosylglycerol -> Glycerol + alpha-D-Galactose | cytosol | 3.2.1.22 | contig_46_114091_112799 | -
1-alpha-D-Galactosyl-myo-inositol galactohydrolase | H2O + Galactinol -> L-Inositol + beta D-Galactose | cytosol | 3.2.1.22 | contig_46_114091_112799 | -
1-alpha-D-Galactosyl-myo-inositol galactohydrolase | H2O + Galactinol -> L-Inositol + alpha-D-Galactose | cytosol | 3.2.1.22 | contig_46_114091_112799 | -
Epimelibiose galactohydrolase | H2O + Epimelibiose -> alpha-D-Galactose + ALPHA-D-MANNOSE | cytosol | 3.2.1.22 | contig_46_114091_112799 | -
Melibiitol galactohydrolase | H2O + Melibiitol -> Sorbitol + beta D-Galactose | cytosol | 3.2.1.22 | contig_46_114091_112799 | -
Melibiitol galactohydrolase | H2O + Melibiitol -> Sorbitol + alpha-D-Galactose | cytosol | 3.2.1.22 | contig_46_114091_112799 | -
R03634 | H2O + Stachyose -> Melitose + beta D-Galactose | cytosol | 3.2.1.22 | contig_46_114091_112799 | -
R03634 | H2O + Stachyose -> Melitose + alpha-D-Galactose | cytosol | 3.2.1.22 | contig_46_114091_112799 | -
Digalactosylceramide galactohydrolase | H2O + Digalactosylceramide -> Cerebroside + beta D-Galactose | cytosol | 3.2.1.22 | contig_46_114091_112799 | -
Digalactosylceramide galactohydrolase | H2O + Digalactosylceramide -> Cerebroside + alpha-D-Galactose | cytosol | 3.2.1.22 | contig_46_114091_112799 | -
Digalactosyl-diacylglycerol galactohydrolase | H2O + 2,3-Di-O-acyl-1-O-(6-O-alpha-D-galactosyl-beta-D-galactosyl)-D- glycerol -> MGDG + beta D-Galactose | cytosol | 3.2.1.22 | contig_46_114091_112799 | -
Digalactosyl-diacylglycerol galactohydrolase | H2O + 2,3-Di-O-acyl-1-O-(6-O-alpha-D-galactosyl-beta-D-galactosyl)-D- glycerol -> MGDG + alpha-D-Galactose | cytosol | 3.2.1.22 | contig_46_114091_112799 | -
R05549 | H2O + Manninotriose -> Melibiose + alpha-D-Galactose | cytosol | 3.2.1.22 | contig_46_114091_112799 | -

Subsystem: MUC-GLYCAN DEG